AGORA2 Yersinia kristensenii ATCC 33638: Butanoate metabolism
Organism: Yersinia kristensenii ATCC 33638
7 reactions and 7 genes.

1. (S)-3-Hydroxybutanoyl-coa[c] 3-epimerase, EC 5.1.2.3
   (S)-3-hydroxybutanoyl-CoA(4-) <=> (R)-3-hydroxybutanoyl-CoA(4-)  (cytosol)
   Genes: ((g.2094.peg.1258 or g.2094.peg.3533)) or ((g.2094.peg.1258 or g.2094.peg.3533))

2. Acetyl-CoA:acetoacetyl-CoA transferase, reversible, EC 2.8.3.8
   Acetoacetyl-CoA + Acetate <=> Acetoacetate + Acetyl-CoA  (cytosol)
   Genes: (g.2094.peg.2037) and (g.2094.peg.2182)

3. Acetyl-CoA:butyrate-CoA transferase, reversible, EC 2.8.3.8
   Acetate + Butanoyl-CoA <=> Acetyl-CoA + Butyrate  (cytosol)
   Genes: (g.2094.peg.2037) and (g.2094.peg.2182)

4. acyl-CoA dehydrogenase (butanoyl-CoA), EC 1.3.8.1
   crotonoyl-CoA(4-) + H+ + NADH <=> Butanoyl-CoA + NAD+  (cytosol)
   Genes: g.2094.peg.2953

5. acyl-CoA dehydrogenase (hexanoyl-CoA), EC 1.3.8.1
   H+ + trans-Hex-2-enoyl-CoA + NADH <=> Hexanoyl-CoA (n-C6:0CoA) + NAD+  (cytosol)
   Genes: g.2094.peg.2953

6. (S,S)-Butane-2,3-diol:NAD+ oxidoreductase, EC 1.1.1.76
   (S,S)-2,3-Butanediol + NAD+ <=> (S)-Acetoin + H+ + NADH  (cytosol)
   Genes: g.2094.peg.2824

7. succinate-semialdehyde dehydrogenase (NADP), reversible, EC 1.2.1.16
   H2O + NADP+ + Succinic semialdehyde <=> 2 H+ + NADPH + Succinate  (cytosol)
   Genes: g.2094.peg.2922

Genes: g.2094.peg.1258, g.2094.peg.3533, g.2094.peg.2037, g.2094.peg.2182, g.2094.peg.2953, g.2094.peg.2824, g.2094.peg.2922